A KEGG organism pathway
Organism: Halomicronema hongdechloris (Prokaryotes > Bacteria > Cyanobacteriota > Halomicronema)
Projected from a reference pathway through KEGG orthologs, so not all of it need apply to this organism.
Only part of this genome's gene assignments is listed here.

[Reaction sequence 1 (genes listed for only part of it)]
Step 1: CO2 + D-Ribulose 1,5-bisphosphate <=> 3-Phospho-D-glycerate. D-Ribulose 1,5-bisphosphate + CO2 + H2O <=> 2 3-Phospho-D-glycerate (R00024, EC 4.1.1.39). Catalysed by ribulose-bisphosphate carboxylase large chain: rbcL (XM38_011320); ribulose-bisphosphate carboxylase small chain: rbcS (XM38_011340).
Step 2: 3-Phospho-D-glycerate <=> 3-Phospho-D-glyceroyl phosphate. ATP + 3-Phospho-D-glycerate <=> ADP + 3-Phospho-D-glyceroyl phosphate (R01512, EC 2.7.2.3). Catalysed by phosphoglycerate kinase: pgk (XM38_006010).
Step 3: 3-Phospho-D-glyceroyl phosphate <=> D-Glyceraldehyde 3-phosphate. D-Glyceraldehyde 3-phosphate + Orthophosphate + NAD+ <=> 3-Phospho-D-glyceroyl phosphate + NADH + H+ (R01061, EC 1.2.1.12, 1.2.1.59). Catalysed by glyceraldehyde 3-phosphate dehydrogenase (phosphorylating): gap1 (XM38_045440); glyceraldehyde-3-phosphate dehydrogenase (NAD(P)+) (phosphorylating): gap2 (XM38_038250). Alternatively: D-Glyceraldehyde 3-phosphate + Orthophosphate + NADP+ <=> 3-Phospho-D-glyceroyl phosphate + NADPH + H+ (R01063, EC 1.2.1.59). Catalysed by glyceraldehyde-3-phosphate dehydrogenase (NAD(P)+) (phosphorylating): gap2.
Step 4: D-Glyceraldehyde 3-phosphate <=> Glycerone phosphate (R01015, EC 5.3.1.1). Catalysed by triosephosphate isomerase (TIM): tpiA (XM38_001250).
Step 5: D-Glyceraldehyde 3-phosphate + Glycerone phosphate <=> D-Fructose 1,6-bisphosphate. D-Fructose 1,6-bisphosphate <=> Glycerone phosphate + D-Glyceraldehyde 3-phosphate (R01068, EC 4.1.2.13). Catalysed by fructose-bisphosphate aldolase, class II: fbaA (XM38_053110).
Step 6: D-Fructose 1,6-bisphosphate <=> D-Fructose 6-phosphate. D-Fructose 1,6-bisphosphate + H2O <=> D-Fructose 6-phosphate + Orthophosphate (R00762, EC 3.1.3.11). Catalysed by fructose-1,6-bisphosphatase I: fbp_1 (XM38_015940).
Step 7: D-Fructose 6-phosphate + D-Glyceraldehyde 3-phosphate <=> D-Erythrose 4-phosphate + D-Xylulose 5-phosphate (R01067, EC 2.2.1.1). Catalysed by transketolase: tkt_2 (XM38_031350).
Step 8: D-Erythrose 4-phosphate + Glycerone phosphate <=> Sedoheptulose 1,7-bisphosphate. Sedoheptulose 1,7-bisphosphate <=> Glycerone phosphate + D-Erythrose 4-phosphate (R01829, EC 4.1.2.13). Catalysed by fructose-bisphosphate aldolase, class II: fbaA.
Step 9: From the product of step 7: D-Erythrose 4-phosphate + D-Fructose 6-phosphate <=> Sedoheptulose 7-phosphate + D-Glyceraldehyde 3-phosphate. Sedoheptulose 7-phosphate + D-Glyceraldehyde 3-phosphate <=> D-Erythrose 4-phosphate + D-Fructose 6-phosphate (R08575, EC 2.2.1.2). Catalysed by transaldolase: talA_1 (XM38_021720), talA_2 (XM38_036780), talA_3 (XM38_045650).
Step 10: From the product of step 8: Sedoheptulose 1,7-bisphosphate <=> Sedoheptulose 7-phosphate. Reaction R01845.
Step 11: Sedoheptulose 7-phosphate + D-Glyceraldehyde 3-phosphate <=> D-Ribose 5-phosphate + D-Xylulose 5-phosphate (R01641, EC 2.2.1.1). Catalysed by transketolase: tkt_2.
Step 12: D-Ribose 5-phosphate <=> D-Ribulose 5-phosphate (R01056, EC 5.3.1.6). Catalysed by ribose 5-phosphate isomerase A: rpiA (XM38_034930).
Step 13: From the product of step 11: D-Xylulose 5-phosphate <=> D-Ribulose 5-phosphate. D-Ribulose 5-phosphate <=> D-Xylulose 5-phosphate (R01529, EC 5.1.3.1). Catalysed by ribulose-phosphate 3-epimerase: rpe_1 (XM38_013740), rpe_2 (XM38_020350).
Step 14: D-Ribulose 5-phosphate <=> D-Ribulose 1,5-bisphosphate. ATP + D-Ribulose 5-phosphate <=> ADP + D-Ribulose 1,5-bisphosphate (R01523, EC 2.7.1.19). Catalysed by phosphoribulokinase: prk_1 (XM38_033910), prk_2 (XM38_037260).

[Reaction sequence 2]
Step 1: beta-D-Glucose 6-phosphate <=> D-Glucono-1,5-lactone 6-phosphate. beta-D-Glucose 6-phosphate + NADP+ <=> D-Glucono-1,5-lactone 6-phosphate + NADPH + H+ (R02736, EC 1.1.1.363, 1.1.1.49). Catalysed by glucose-6-phosphate 1-dehydrogenase: zwf (XM38_015930). Alternatively: beta-D-Glucose 6-phosphate + NAD+ <=> D-Glucono-1,5-lactone 6-phosphate + NADH + H+ (R10907, EC 1.1.1.363). Catalysed by glucose-6-phosphate 1-dehydrogenase: zwf.
Step 2: D-Glucono-1,5-lactone 6-phosphate <=> 6-Phospho-D-gluconate. D-Glucono-1,5-lactone 6-phosphate + H2O <=> 6-Phospho-D-gluconate (R02035, EC 3.1.1.31). Catalysed by 6-phosphogluconolactonase: pgl (XM38_033230).
Step 3: 6-Phospho-D-gluconate <=> D-Ribulose 5-phosphate. 6-Phospho-D-gluconate + NADP+ <=> D-Ribulose 5-phosphate + CO2 + NADPH + H+ (R01528, EC 1.1.1.44). Catalysed by 6-phosphogluconate dehydrogenase: gnd_1 (XM38_033420). Alternatively: 6-Phospho-D-gluconate + NAD+ <=> D-Ribulose 5-phosphate + CO2 + NADH + H+ (R10221, EC 1.1.1.343). Catalysed by 6-phosphogluconate dehydrogenase: gnd_1.
Step 4: D-Ribulose 5-phosphate <=> D-Xylulose 5-phosphate. Reaction R01529 (rpe_1, rpe_2), as in step 13 of reaction sequence 1.
Step 5: From the product of step 3: D-Ribulose 5-phosphate <=> D-Ribose 5-phosphate. Reaction R01056 (rpiA), as in step 12 of reaction sequence 1.
Step 6: D-Ribose 5-phosphate + D-Xylulose 5-phosphate <=> Sedoheptulose 7-phosphate + D-Glyceraldehyde 3-phosphate. Reaction R01641 (tkt_2), as in step 11 of reaction sequence 1.
Step 7: Sedoheptulose 7-phosphate + D-Glyceraldehyde 3-phosphate <=> D-Erythrose 4-phosphate + D-Fructose 6-phosphate. Reaction R08575 (talA_1, talA_2, talA_3), as in step 9 of reaction sequence 1.
Step 8: D-Erythrose 4-phosphate + D-Xylulose 5-phosphate <=> D-Fructose 6-phosphate + D-Glyceraldehyde 3-phosphate. Reaction R01067 (tkt_2), as in step 7 of reaction sequence 1.
Step 9: D-Fructose 6-phosphate <=> alpha-D-Glucose 6-phosphate. alpha-D-Glucose 6-phosphate <=> D-Fructose 6-phosphate (R13199, EC 5.3.1.9). Catalysed by glucose-6-phosphate isomerase: pgi (XM38_011370).
Step 10: alpha-D-Glucose 6-phosphate <=> beta-D-Glucose 6-phosphate (R02739, EC 5.3.1.9). Catalysed by glucose-6-phosphate isomerase: pgi.

[Reaction sequence 3 (genes listed for only part of it)]
Step 1: Sulfate <=> Adenylyl sulfate. ATP + Sulfate <=> Diphosphate + Adenylyl sulfate (R00529, EC 2.7.7.4). Catalysed by sulfate adenylyltransferase: sat (XM38_034890).
Step 2: Adenylyl sulfate <=> 3'-Phosphoadenylyl sulfate. ATP + Adenylyl sulfate <=> ADP + 3'-Phosphoadenylyl sulfate (R00509, EC 2.7.1.25). Catalysed by adenylylsulfate kinase: cysC (XM38_000820).
Step 3: 3'-Phosphoadenylyl sulfate <=> Sulfite. Thioredoxin + 3'-Phosphoadenylyl sulfate <=> Thioredoxin disulfide + Sulfite + Adenosine 3',5'-bisphosphate (R02021, EC 1.8.4.8). Catalysed by phosphoadenosine phosphosulfate reductase: cysH_1 (XM38_042940), cysH_2 (XM38_045330).
Step 4: Sulfite <=> Hydrogen sulfide. Reaction R00858 or R00859.

[Reaction sequence 4]
Step 1: Phosphoenolpyruvate + CO2 <=> Oxaloacetate. Orthophosphate + Oxaloacetate <=> H2O + Phosphoenolpyruvate + CO2 (R00345, EC 4.1.1.31). Catalysed by phosphoenolpyruvate carboxylase: ppc (XM38_003520).
Step 2: Oxaloacetate <=> (S)-Malate. (S)-Malate + NAD+ <=> Oxaloacetate + NADH + H+ (R00342, EC 1.1.1.37). Catalysed by malate dehydrogenase: ldh2 (XM38_005140), mdh (XM38_008870).

[Reaction sequence 5 (genes listed for only part of it)]
Step 1: Glycine <=> L-Serine. 5,10-Methylenetetrahydrofolate + Glycine + H2O <=> Tetrahydrofolate + L-Serine (R00945, EC 2.1.2.1). Catalysed by glycine hydroxymethyltransferase: glyA (XM38_038840).
Step 2: L-Serine <=> Hydroxypyruvate. L-Serine + Glyoxylate <=> Hydroxypyruvate + Glycine (R00588, EC 2.6.1.45). Catalysed by alanine-glyoxylate transaminase / serine-glyoxylate transaminase / serine-pyruvate transaminase: XM38_032130.
Step 3: Hydroxypyruvate <=> D-Glycerate. Reaction R01388.
Step 4: D-Glycerate <=> 2-Phospho-D-glycerate. Reaction R08572.
Step 5: 2-Phospho-D-glycerate <=> Phosphoenolpyruvate. 2-Phospho-D-glycerate <=> Phosphoenolpyruvate + H2O (R00658, EC 4.2.1.11). Catalysed by enolase 1/2/3: eno (XM38_024650).
Step 6: Phosphoenolpyruvate <=> Oxaloacetate. Reaction R00345 (ppc), as in step 1 of reaction sequence 4.
Step 7: Oxaloacetate <=> (S)-Malate. Reaction R00342 (ldh2, mdh), as in step 2 of reaction sequence 4.
Step 8: (S)-Malate <=> L-Malyl-CoA. Reaction R01256.
Step 9: L-Malyl-CoA <=> Glyoxylate. Reaction R00473.
Step 10: Glyoxylate <=> Glycine. Reaction R00588 (XM38_032130), as in step 2 of reaction sequence 5.

[Further reactions]
Acetyl-CoA <=> Malonyl-CoA. ATP + Acetyl-CoA + HCO3- <=> ADP + Orthophosphate + Malonyl-CoA (R00742, EC 6.4.1.2). Catalysed by acetyl-CoA carboxylase, biotin carboxylase subunit: accC (XM38_025920); acetyl-CoA carboxylase carboxyl transferase subunit alpha: accA (XM38_050360); acetyl-CoA carboxylase carboxyl transferase subunit beta: accD (XM38_010300); acetyl-CoA carboxylase biotin carboxyl carrier protein: accB (XM38_000720).
Succinate <=> Fumarate. Quinone + Succinate <=> Hydroquinone + Fumarate (R02164, EC 1.3.5.1). Catalysed by succinate dehydrogenase flavoprotein subunit: sdhA (XM38_009300); succinate dehydrogenase iron-sulfur subunit: sdhB (XM38_042750); succinate dehydrogenase cytochrome b subunit: sdhC (XM38_009310).
(S)-3-Hydroxybutanoyl-CoA <=> Acetoacetyl-CoA. (S)-3-Hydroxybutanoyl-CoA + NAD+ <=> Acetoacetyl-CoA + NADH + H+ (R01975, EC 1.1.1.35). Catalysed by 3-hydroxyacyl-CoA dehydrogenase: fadD_1 (XM38_014280).
Acetoacetyl-CoA <=> Acetyl-CoA. 2 Acetyl-CoA <=> CoA + Acetoacetyl-CoA (R00238, EC 2.3.1.16). Catalysed by acetyl-CoA acyltransferase: fadA (XM38_014290).
Acetaldehyde <=> Acetyl-CoA. Acetaldehyde + CoA + NAD+ <=> Acetyl-CoA + NADH + H+ (R00228, EC 1.2.1.10). Catalysed by acetaldehyde dehydrogenase / alcohol dehydrogenase: adhE (XM38_008890).
Pyruvate <=> Phosphoenolpyruvate. ATP + Pyruvate + H2O <=> AMP + Phosphoenolpyruvate + Orthophosphate (R00199, EC 2.7.9.2). Catalysed by pyruvate, water dikinase: ppsA_1 (XM38_008900), ppsA_3 (XM38_040150), ppsA_4 (XM38_042660), ppsA_5 (XM38_052140).
2-Oxoglutarate <=> Isocitrate. Isocitrate + NADP+ <=> 2-Oxoglutarate + CO2 + NADPH + H+ (R00267, EC 1.1.1.42). Catalysed by isocitrate dehydrogenase: icd_2 (XM38_011710).
Isocitrate <=> cis-Aconitate. Isocitrate <=> cis-Aconitate + H2O (R01900, EC 4.2.1.3). Catalysed by aconitate hydratase A / 2-methylisocitrate dehydratase: acnA (XM38_033780).
cis-Aconitate <=> Citrate. Citrate <=> cis-Aconitate + H2O (R01325, EC 4.2.1.3). Catalysed by aconitate hydratase A / 2-methylisocitrate dehydratase: acnA.
Oxaloacetate + Acetyl-CoA <=> Citrate. Citrate + CoA <=> Acetyl-CoA + H2O + Oxaloacetate (R00351, EC 2.3.3.5). Catalysed by 2-methylcitrate synthase: gltA (XM38_009530).
Isocitrate <=> Oxalosuccinate. Isocitrate + NADP+ <=> Oxalosuccinate + NADPH + H+ (R01899, EC 1.1.1.42). Catalysed by isocitrate dehydrogenase: icd_2.
Oxalosuccinate <=> 2-Oxoglutarate. Oxalosuccinate <=> 2-Oxoglutarate + CO2 (R00268, EC 1.1.1.42). Catalysed by isocitrate dehydrogenase: icd_2.
(3S)-3-Hydroxyadipyl-CoA <=> 3-Oxoadipyl-CoA. (3S)-3-Hydroxyadipyl-CoA + NAD+ <=> 3-Oxoadipyl-CoA + NADH + H+ (R06941, EC 1.1.1.157). Catalysed by 3-hydroxybutyryl-CoA dehydrogenase: fadD_2 (XM38_019910).
3-Oxoadipyl-CoA <=> Succinyl-CoA. Succinyl-CoA + Acetyl-CoA <=> CoA + 3-Oxoadipyl-CoA (R00829, EC 2.3.1.16). Catalysed by acetyl-CoA acyltransferase: fadA.
Acetate <=> Acetyl phosphate. ATP + Acetate <=> ADP + Acetyl phosphate (R00315, EC 2.7.2.1). Catalysed by acetate kinase: ackA (XM38_020650).
Acetate <=> Acetyl-CoA. ATP + Acetate + CoA <=> AMP + Diphosphate + Acetyl-CoA (R00235, EC 6.2.1.1). Catalysed by acetyl-CoA synthetase: apnA (XM38_036460).
10-Formyltetrahydrofolate <=> 5,10-Methenyltetrahydrofolate. 5,10-Methenyltetrahydrofolate + H2O <=> 10-Formyltetrahydrofolate + H+ (R01655, EC 3.5.4.9). Catalysed by methylenetetrahydrofolate dehydrogenase (NADP+) / methenyltetrahydrofolate cyclohydrolase: folD (XM38_002160).
5,10-Methenyltetrahydrofolate <=> 5,10-Methylenetetrahydrofolate. 5,10-Methylenetetrahydrofolate + NADP+ <=> 5,10-Methenyltetrahydrofolate + NADPH (R01220, EC 1.5.1.5). Catalysed by methylenetetrahydrofolate dehydrogenase (NADP+) / methenyltetrahydrofolate cyclohydrolase: folD.
5,10-Methylenetetrahydrofolate <=> 5-Methyltetrahydrofolate. 5-Methyltetrahydrofolate + NAD+ <=> 5,10-Methylenetetrahydrofolate + NADH + H+ (R07168, EC 1.5.1.54). Catalysed by methylenetetrahydrofolate reductase (NADH): yitJ_1 (XM38_031290), yitJ_2 (XM38_033980).
5-Amino-6-(1-D-ribitylamino)uracil <=> 5-Amino-5-(4-hydroxybenzyl)-6-(D-ribitylimino)-5,6-dihydrouracil. 5-Amino-6-(1-D-ribitylamino)uracil + L-Tyrosine + S-Adenosyl-L-methionine <=> 5-Amino-5-(4-hydroxybenzyl)-6-(D-ribitylimino)-5,6-dihydrouracil + Iminoglycine + L-Methionine + 5'-Deoxyadenosine (R12161, EC 2.5.1.147). Catalysed by 5-amino-6-(D-ribitylamino)uracil---L-tyrosine 4-hydroxyphenyl transferase: cofH (XM38_009170).
5-Amino-5-(4-hydroxybenzyl)-6-(D-ribitylimino)-5,6-dihydrouracil <=> 7,8-Didemethyl-8-hydroxy-5-deazariboflavin. 5-Amino-5-(4-hydroxybenzyl)-6-(D-ribitylimino)-5,6-dihydrouracil + S-Adenosyl-L-methionine <=> 7,8-Didemethyl-8-hydroxy-5-deazariboflavin + Ammonia + L-Methionine + 5'-Deoxyadenosine (R12162, EC 4.3.1.32). Catalysed by 7,8-didemethyl-8-hydroxy-5-deazariboflavin synthase: cofG (XM38_019080).
(2R)-O-Phospho-3-sulfolactate <=> (2R)-3-Sulfolactate. (2R)-O-Phospho-3-sulfolactate + H2O <=> (2R)-3-Sulfolactate + Orthophosphate (R05789, EC 3.1.3.71). Catalysed by 2-phosphosulfolactate phosphatase: comB (XM38_021410).
(2R)-3-Sulfolactate <=> 3-Sulfopyruvate. (2R)-3-Sulfolactate + NAD+ <=> 3-Sulfopyruvate + NADH + H+ (R07136, EC 1.1.1.37). Catalysed by malate dehydrogenase: ldh2, mdh.
L-Aspartate <=> 4-Phospho-L-aspartate. ATP + L-Aspartate <=> ADP + 4-Phospho-L-aspartate (R00480, EC 2.7.2.4). Catalysed by aspartate kinase: lysC (XM38_026180).
4-Phospho-L-aspartate <=> L-Aspartate 4-semialdehyde. L-Aspartate 4-semialdehyde + Orthophosphate + NADP+ <=> 4-Phospho-L-aspartate + NADPH + H+ (R02291, EC 1.2.1.11). Catalysed by aspartate-semialdehyde dehydrogenase: asd (XM38_008950).
2-Dehydro-3-deoxy-6-phospho-D-gluconate <=> Pyruvate + D-Glyceraldehyde 3-phosphate. 2-Dehydro-3-deoxy-6-phospho-D-gluconate <=> D-Glyceraldehyde 3-phosphate + Pyruvate (R05605, EC 4.1.2.14). Catalysed by 2-dehydro-3-deoxyphosphogluconate aldolase / (4S)-4-hydroxy-2-oxoglutarate aldolase: eda (XM38_049820).
D-Fructose 6-phosphate <=> D-Fructose 1,6-bisphosphate. ATP + D-Fructose 6-phosphate <=> ADP + D-Fructose 1,6-bisphosphate (R00756, EC 2.7.1.11). Catalysed by ATP-dependent phosphofructokinase / diphosphate-dependent phosphofructokinase: pfkA1 (XM38_015950).
Nitrate <=> Nitrite. Nitrite + H2O + 2 Oxidized ferredoxin <=> Nitrate + 2 Reduced ferredoxin (R00791, EC 1.7.7.2). Catalysed by ferredoxin-nitrate reductase: narB (XM38_031100).
(Z)-But-2-ene-1,2,3-tricarboxylate <=> (2S,3R)-3-Hydroxybutane-1,2,3-tricarboxylate. (2S,3R)-3-Hydroxybutane-1,2,3-tricarboxylate <=> (Z)-But-2-ene-1,2,3-tricarboxylate + H2O (R04425, EC 4.2.1.99). Catalysed by aconitate hydratase A / 2-methylisocitrate dehydratase: acnA.
Nitric oxide <=> Nitrous oxide. 2 Nitric oxide + 2 Ferrocytochrome c + 2 H+ <=> Nitrous oxide + 2 Ferricytochrome c + H2O (R00294, EC 1.7.2.5). Catalysed by nitric oxide reductase subunit B: norB (XM38_033790).
Glycolate <=> Glyoxylate. Glycolate + Oxygen <=> Glyoxylate + Hydrogen peroxide (R00475, EC 1.1.3.15). Catalysed by glycolate dehydrogenase FAD-linked subunit: glcD_2 (XM38_040680); glycolate dehydrogenase FAD-binding subunit: glcD_1 (XM38_004860); glycolate dehydrogenase iron-sulfur subunit: lutA (XM38_014080).
Glycolate <=> Glyoxylate. Glycolate + Acceptor <=> Glyoxylate + Reduced acceptor (R00476, EC 1.1.99.14). Catalysed by glycolate dehydrogenase FAD-linked subunit: glcD_2; glycolate dehydrogenase FAD-binding subunit: glcD_1; glycolate dehydrogenase iron-sulfur subunit: lutA.
Pyruvate <=> Phosphoenolpyruvate. ATP + Pyruvate <=> ADP + Phosphoenolpyruvate (R00200, EC 2.7.1.40). Catalysed by pyruvate kinase: pyk1 (XM38_010550), ppsA_2 (XM38_030260).
Pyruvate <=> Acetyl-CoA. Pyruvate + CoA + NAD+ <=> Acetyl-CoA + CO2 + NADH + H+ (R00209, EC 1.2.1.104). Catalysed by pyruvate dehydrogenase E1 component subunit alpha: pdhA (XM38_033500); dihydrolipoyl dehydrogenase: XM38_047700; pyruvate dehydrogenase E2 component (dihydrolipoyllysine-residue acetyltransferase): pdhC (XM38_005460).
Pyruvate <=> Acetyl-CoA. Acetyl-CoA + Formate <=> CoA + Pyruvate (R00212, EC 2.3.1.54). Catalysed by formate C-acetyltransferase: pflB (XM38_035330).
(S)-3-Hydroxybutanoyl-CoA <=> Acetoacetyl-CoA. (S)-3-Hydroxybutanoyl-CoA + NADP+ <=> Acetoacetyl-CoA + NADPH + H+ (R01976, EC 1.1.1.157). Catalysed by 3-hydroxybutyryl-CoA dehydrogenase: fadD_2.
L-Glutamate <=> L-Glutamine. 2 L-Glutamate + 2 Oxidized ferredoxin <=> L-Glutamine + 2-Oxoglutarate + 2 Reduced ferredoxin + 2 H+ (R00021, EC 1.4.7.1). Catalysed by glutamate synthase (ferredoxin): gltS (XM38_009140).
2-Oxoglutarate <=> Succinyl-CoA. 2-Oxoglutarate + CoA + NAD+ <=> Succinyl-CoA + CO2 + NADH + H+ (R08549, EC 1.2.1.105). Catalysed by dihydrolipoyl dehydrogenase: XM38_047700.
L-Glutamate <=> 4-Aminobutanoate. L-Glutamate <=> 4-Aminobutanoate + CO2 (R00261, EC 4.1.1.15). Catalysed by glutamate decarboxylase: ddc (XM38_019840).
L-Glutamate <=> L-Glutamyl-tRNA(Glu). tRNA(Glu) + L-Glutamate + ATP <=> L-Glutamyl-tRNA(Glu) + Diphosphate + AMP (R05578, EC 6.1.1.17). Catalysed by glutamyl-tRNA synthetase: gltX_2 (XM38_024320).
L-Glutamyl-tRNA(Glu) <=> (S)-4-Amino-5-oxopentanoate. L-Glutamyl-tRNA(Glu) + NADPH + H+ <=> (S)-4-Amino-5-oxopentanoate + tRNA(Glu) + NADP+ (R04109, EC 1.2.1.70). Catalysed by glutamyl-tRNA reductase: hemA (XM38_011350).
(S)-4-Amino-5-oxopentanoate <=> 5-Aminolevulinate. 5-Aminolevulinate <=> (S)-4-Amino-5-oxopentanoate (R02272, EC 5.4.3.8). Catalysed by glutamate-1-semialdehyde 2,1-aminomutase: hemL_3 (XM38_048830).
5-Aminolevulinate <=> Porphobilinogen. 2 5-Aminolevulinate <=> Porphobilinogen + 2 H2O (R00036, EC 4.2.1.24). Catalysed by porphobilinogen synthase: hemB_1 (XM38_046950), hemB_2 (XM38_053140).
Porphobilinogen <=> Hydroxymethylbilane. 4 Porphobilinogen + H2O <=> Hydroxymethylbilane + 4 Ammonia (R00084, EC 2.5.1.61). Catalysed by hydroxymethylbilane synthase: hemC (XM38_041590).
Hydroxymethylbilane <=> Uroporphyrinogen III. Hydroxymethylbilane <=> Uroporphyrinogen III + H2O (R03165, EC 4.2.1.75). Catalysed by uroporphyrinogen III methyltransferase / synthase: XM38_036270.
Uroporphyrinogen III <=> Precorrin 2. 2 S-Adenosyl-L-methionine + Uroporphyrinogen III <=> 2 S-Adenosyl-L-homocysteine + Precorrin 2 (R03194, EC 2.1.1.107). Catalysed by uroporphyrin-III C-methyltransferase: XM38_037960; uroporphyrinogen III methyltransferase / synthase: XM38_036270.
3-Phospho-D-glycerate <=> 3-Phosphonooxypyruvate. 3-Phospho-D-glycerate + NAD+ <=> 3-Phosphonooxypyruvate + NADH + H+ (R01513, EC 1.1.1.95). Catalysed by D-3-phosphoglycerate dehydrogenase / 2-oxoglutarate reductase: serA (XM38_043180).
D-Fructose 6-phosphate <=> D-Erythrose 4-phosphate. D-Fructose 6-phosphate + Orthophosphate <=> Acetyl phosphate + D-Erythrose 4-phosphate + H2O (R00761, EC 4.1.2.22). Catalysed by xylulose-5-phosphate/fructose-6-phosphate phosphoketolase: XM38_037120.
D-Fructose 6-phosphate <=> D-Fructose 1,6-bisphosphate. Diphosphate + D-Fructose 6-phosphate <=> Orthophosphate + D-Fructose 1,6-bisphosphate (R00764, EC 2.7.1.90). Catalysed by ATP-dependent phosphofructokinase / diphosphate-dependent phosphofructokinase: pfkA1.
D-Ribose 5-phosphate <=> 5-Phospho-alpha-D-ribose 1-diphosphate. ATP + D-Ribose 5-phosphate <=> AMP + 5-Phospho-alpha-D-ribose 1-diphosphate (R01049, EC 2.7.6.1). Catalysed by ribose-phosphate pyrophosphokinase: prs (XM38_031390).
L-Serine <=> O-Acetyl-L-serine. L-Serine + Acetyl-CoA <=> O-Acetyl-L-serine + CoA (R00586, EC 2.3.1.30). Catalysed by serine O-acetyltransferase: cysE (XM38_014890), glmU_5 (XM38_044070).
Hydrogen sulfide + O-Acetyl-L-serine <=> Acetate + L-Cysteine. O-Acetyl-L-serine + Hydrogen sulfide <=> L-Cysteine + Acetate (R00897, EC 2.5.1.47). Catalysed by cysteine synthase: XM38_044930, XM38_048970.
L-Serine <=> 5,10-Methylenetetrahydromethanopterin. L-Serine + 5,6,7,8-Tetrahydromethanopterin <=> 5,10-Methylenetetrahydromethanopterin + Glycine + H2O (R09099, EC 2.1.2.1). Catalysed by glycine hydroxymethyltransferase: glyA.
2-Phospho-D-glycerate <=> 3-Phospho-D-glycerate (R01518, EC 5.4.2.11, 5.4.2.12). Catalysed by 2,3-bisphosphoglycerate-dependent phosphoglycerate mutase: XM38_016720; 2,3-bisphosphoglycerate-independent phosphoglycerate mutase: gpmI_2 (XM38_037450).
alpha-D-Glucose 6-phosphate <=> beta-D-Fructose 6-phosphate (R02740, EC 5.3.1.9). Catalysed by glucose-6-phosphate isomerase: pgi.
4-Hydroxybenzoate <=> Phenol. 4-Hydroxybenzoate <=> Phenol + CO2 (R01238, EC 4.1.1.61). Catalysed by flavin prenyltransferase: ubiX (XM38_040360).
D-Gluconic acid <=> 6-Phospho-D-gluconate. ATP + D-Gluconic acid <=> ADP + 6-Phospho-D-gluconate (R01737, EC 2.7.1.12). Catalysed by gluconokinase: XM38_018750.
L-Aspartate 4-semialdehyde <=> (2S,4S)-4-Hydroxy-2,3,4,5-tetrahydrodipicolinate. L-Aspartate 4-semialdehyde + Pyruvate <=> (2S,4S)-4-Hydroxy-2,3,4,5-tetrahydrodipicolinate + H2O (R10147, EC 4.3.3.7). Catalysed by 4-hydroxy-tetrahydrodipicolinate synthase: dapA (XM38_008960).
3-Hydroxypimeloyl-CoA <=> 3-Oxopimeloyl-CoA. 3-Hydroxypimeloyl-CoA + NAD+ <=> 3-Oxopimeloyl-CoA + NADH + H+ (R05305, EC 1.1.1.35). Catalysed by 3-hydroxyacyl-CoA dehydrogenase: fadD_1.
3-Oxopimeloyl-CoA <=> Glutaryl-CoA. 3-Oxopimeloyl-CoA + CoA <=> Glutaryl-CoA + Acetyl-CoA (R05586, EC 2.3.1.16). Catalysed by acetyl-CoA acyltransferase: fadA.
Urea <=> HCO3- + Ammonia. Urea + 2 H2O <=> HCO3- + 2 Ammonia (R13420, EC 3.5.1.5). Catalysed by urease subunit alpha: ureC (XM38_002680); urease subunit beta: ureB (XM38_011030); urease subunit gamma: ureA (XM38_011010).
Ammonia <=> L-Glutamine. ATP + L-Glutamate + Ammonia <=> ADP + Orthophosphate + L-Glutamine (R00253, EC 6.3.1.2). Catalysed by glutamine synthetase: glnA_1 (XM38_027690), glnA_2 (XM38_037380).
Acrylic acid <=> Acrylamide. Acrylic acid + Ammonia <=> Acrylamide + H2O (R05551, EC 3.5.1.4). Catalysed by amidase: XM38_001060.
3'-Phosphoadenylyl sulfate <=> Adenylyl sulfate. 3'-Phosphoadenylyl sulfate + H2O <=> Adenylyl sulfate + Orthophosphate (R00508, EC 3.1.3.7). Catalysed by 3'(2'), 5'-bisphosphate nucleotidase: XM38_050900.
Thiosulfate <=> Sulfite. Thiosulfate + Cyanide ion <=> Sulfite + Thiocyanate (R01931, EC 2.8.1.1). Catalysed by thiosulfate/3-mercaptopyruvate sulfurtransferase: rhdA (XM38_038680).
UDP-glucose <=> UDP-glucuronate. UDP-glucose + H2O + 2 NAD+ <=> UDP-glucuronate + 2 NADH + 2 H+ (R00286, EC 1.1.1.22). Catalysed by UDPglucose 6-dehydrogenase: tuaD (XM38_000560).
(R)-Lactate <=> Pyruvate. (R)-Lactate + NAD+ <=> Pyruvate + NADH + H+ (R00704, EC 1.1.1.28). Catalysed by D-lactate dehydrogenase: ldhA (XM38_014490).
Ethanol <=> Acetaldehyde. Ethanol + NAD+ <=> Acetaldehyde + NADH + H+ (R00754, EC 1.1.1.1). Catalysed by acetaldehyde dehydrogenase / alcohol dehydrogenase: adhE.
D-Fructose 1-phosphate <=> Glycerone phosphate. D-Fructose 1-phosphate <=> Glycerone phosphate + D-Glyceraldehyde (R02568, EC 4.1.2.13). Catalysed by fructose-bisphosphate aldolase, class II: fbaA.
beta-D-Glucose <=> D-Glucono-1,5-lactone. beta-D-Glucose + NAD+ <=> D-Glucono-1,5-lactone + NADH + H+ (R01520, EC 1.1.1.47). Catalysed by glucose 1-dehydrogenase: XM38_021730.
beta-D-Glucose <=> D-Glucono-1,5-lactone. beta-D-Glucose + NADP+ <=> D-Glucono-1,5-lactone + NADPH + H+ (R01521, EC 1.1.1.47). Catalysed by glucose 1-dehydrogenase: XM38_021730.
beta-D-Glucose <=> beta-D-Glucose 6-phosphate. ATP + beta-D-Glucose <=> ADP + beta-D-Glucose 6-phosphate (R01600, EC 2.7.1.2). Catalysed by glucokinase: glk (XM38_044700); glucokinase: glkA (XM38_007680).
alpha-D-Glucose <=> alpha-D-Glucose 6-phosphate. ATP + alpha-D-Glucose <=> ADP + alpha-D-Glucose 6-phosphate (R01786, EC 2.7.1.2). Catalysed by glucokinase: glk; glucokinase: glkA.
Butanal <=> Butanoyl-CoA. Butanal + CoA + NAD+ <=> Butanoyl-CoA + NADH + H+ (R01172, EC 1.2.1.10). Catalysed by acetaldehyde dehydrogenase / alcohol dehydrogenase: adhE.
Benzoyl phosphate <=> Benzoate. Benzoyl phosphate + H2O <=> Benzoate + Orthophosphate (R01421, EC 3.6.1.7). Catalysed by acylphosphatase: acyP (XM38_050540).
Pyridoxamine <=> Pyridoxal. Pyridoxamine + H2O + Oxygen <=> Pyridoxal + Ammonia + Hydrogen peroxide (R01710, EC 1.4.3.5). Catalysed by pyridoxamine 5'-phosphate oxidase: pdxH (XM38_012610).
Pyridoxine <=> Pyridoxal. Pyridoxine + Oxygen <=> Pyridoxal + Hydrogen peroxide (R01711, EC 1.4.3.5). Catalysed by pyridoxamine 5'-phosphate oxidase: pdxH.
L-Homoserine <=> O-Phospho-L-homoserine. ATP + L-Homoserine <=> ADP + O-Phospho-L-homoserine (R01771, EC 2.7.1.39). Catalysed by homoserine kinase: thrB (XM38_033350).
O-Phospho-L-homoserine <=> L-Threonine. O-Phospho-L-homoserine + H2O <=> L-Threonine + Orthophosphate (R01466, EC 4.2.3.1). Catalysed by threonine synthase: XM38_007650.
L-Homoserine <=> L-Aspartate 4-semialdehyde. L-Homoserine + NAD+ <=> L-Aspartate 4-semialdehyde + NADH + H+ (R01773, EC 1.1.1.3). Catalysed by homoserine dehydrogenase: hom (XM38_033930).
L-Homoserine <=> L-Aspartate 4-semialdehyde. L-Homoserine + NADP+ <=> L-Aspartate 4-semialdehyde + NADPH + H+ (R01775, EC 1.1.1.3). Catalysed by homoserine dehydrogenase: hom.
L-Homoserine <=> O-Succinyl-L-homoserine. Succinyl-CoA + L-Homoserine <=> CoA + O-Succinyl-L-homoserine (R01777, EC 2.3.1.46). Catalysed by homoserine O-acetyltransferase/O-succinyltransferase: metX (XM38_027790).
LL-2,6-Diaminoheptanedioate <=> meso-2,6-Diaminoheptanedioate (R02735, EC 5.1.1.7). Catalysed by diaminopimelate epimerase: dapF (XM38_030810).
meso-2,6-Diaminoheptanedioate <=> L-Lysine. meso-2,6-Diaminoheptanedioate <=> L-Lysine + CO2 (R00451, EC 4.1.1.20). Catalysed by diaminopimelate decarboxylase: lysA (XM38_001780).
2-Carboxy-2,5-dihydro-5-oxofuran-2-acetate <=> 2-Oxo-2,3-dihydrofuran-5-acetate. 2-Carboxy-2,5-dihydro-5-oxofuran-2-acetate <=> 2-Oxo-2,3-dihydrofuran-5-acetate + CO2 (R03470, EC 4.1.1.44). Catalysed by 4-carboxymuconolactone decarboxylase: XM38_044730.
7-Methyl-3-oxo-6-octenoyl-CoA <=> 5-Methylhex-4-enoyl-CoA + Acetyl-CoA. 7-Methyl-3-oxo-6-octenoyl-CoA + CoA <=> 5-Methylhex-4-enoyl-CoA + Acetyl-CoA (R08091, EC 2.3.1.16). Catalysed by acetyl-CoA acyltransferase: fadA.
5-Methyl-3-oxo-4-hexenoyl-CoA <=> 3-Methylcrotonyl-CoA. 5-Methyl-3-oxo-4-hexenoyl-CoA + CoA <=> 3-Methylcrotonyl-CoA + Acetyl-CoA (R08095, EC 2.3.1.16). Catalysed by acetyl-CoA acyltransferase: fadA.
2,3,4,5-Tetrahydrodipicolinate <=> (2S,4S)-4-Hydroxy-2,3,4,5-tetrahydrodipicolinate. 2,3,4,5-Tetrahydrodipicolinate + NAD+ + H2O <=> (2S,4S)-4-Hydroxy-2,3,4,5-tetrahydrodipicolinate + NADH + H+ (R04198, EC 1.17.1.8). Catalysed by 4-hydroxy-tetrahydrodipicolinate reductase: dapB (XM38_030650).
2,3,4,5-Tetrahydrodipicolinate <=> (2S,4S)-4-Hydroxy-2,3,4,5-tetrahydrodipicolinate. 2,3,4,5-Tetrahydrodipicolinate + NADP+ + H2O <=> (2S,4S)-4-Hydroxy-2,3,4,5-tetrahydrodipicolinate + NADPH + H+ (R04199, EC 1.17.1.8). Catalysed by 4-hydroxy-tetrahydrodipicolinate reductase: dapB.
N-Succinyl-LL-2,6-diaminoheptanedioate <=> N-Succinyl-2-L-amino-6-oxoheptanedioate. N-Succinyl-LL-2,6-diaminoheptanedioate + 2-Oxoglutarate <=> N-Succinyl-2-L-amino-6-oxoheptanedioate + L-Glutamate (R04475, EC 2.6.1.17). Catalysed by acetylornithine/N-succinyldiaminopimelate aminotransferase: hemL_1 (XM38_011730).
trans-3-Chloro-2-propene-1-ol <=> trans-3-Chloroallyl aldehyde. trans-3-Chloro-2-propene-1-ol + NAD+ <=> trans-3-Chloroallyl aldehyde + NADH + H+ (R05233, EC 1.1.1.1). Catalysed by acetaldehyde dehydrogenase / alcohol dehydrogenase: adhE.
cis-3-Chloro-2-propene-1-ol <=> cis-3-Chloroallyl aldehyde. cis-3-Chloro-2-propene-1-ol + NAD+ <=> cis-3-Chloroallyl aldehyde + NADH + H+ (R05234, EC 1.1.1.1). Catalysed by acetaldehyde dehydrogenase / alcohol dehydrogenase: adhE.
Benzoylacetyl-CoA <=> Benzoyl-CoA. Benzoylacetyl-CoA + CoA <=> Benzoyl-CoA + Acetyl-CoA (R05506, EC 2.3.1.16). Catalysed by acetyl-CoA acyltransferase: fadA.
1-Carboxybiuret <=> Urea-1,3-dicarboxylate. 1-Carboxybiuret + H2O <=> Urea-1,3-dicarboxylate + Ammonia (R12333, EC 3.5.1.131). Catalysed by 1-carboxybiuret hydrolase: atzE (XM38_037730).
Biuret <=> Urea-1-carboxylate. Biuret + H2O <=> Urea-1-carboxylate + Ammonia (R05563, EC 3.5.1.84). Catalysed by biuret amidohydrolase: rutB_1 (XM38_018770), rutB_2 (XM38_027850).
1-Hydroxymethylnaphthalene <=> 1-Naphthaldehyde. 1-Hydroxymethylnaphthalene + NAD+ <=> 1-Naphthaldehyde + NADH + H+ (R06917, EC 1.1.1.1). Catalysed by acetaldehyde dehydrogenase / alcohol dehydrogenase: adhE.
(2-Naphthyl)methanol <=> 2-Naphthaldehyde. (2-Naphthyl)methanol + NAD+ <=> 2-Naphthaldehyde + NADH + H+ (R06927, EC 1.1.1.1). Catalysed by acetaldehyde dehydrogenase / alcohol dehydrogenase: adhE.
2-Phenylacetamide <=> Phenylacetic acid. 2-Phenylacetamide + H2O <=> Phenylacetic acid + Ammonia (R02540, EC 3.5.1.4). Catalysed by amidase: XM38_001060.
Benzamide <=> Benzoate. Benzamide + H2O <=> Benzoate + Ammonia (R05590, EC 3.5.1.4). Catalysed by amidase: XM38_001060.
3,24-Dioxocholest-4-en-26-oyl-CoA <=> 3-Oxochol-4-en-24-oyl-CoA. 3,24-Dioxocholest-4-en-26-oyl-CoA + CoA <=> 3-Oxochol-4-en-24-oyl-CoA + Propanoyl-CoA (R13467, EC 2.3.1.16). Catalysed by acetyl-CoA acyltransferase: fadA.
3,22-Dioxochol-4-en-24-oyl-CoA <=> 3-Oxopregnene-20-carboxyl-CoA. 3,22-Dioxochol-4-en-24-oyl-CoA + CoA <=> 3-Oxopregnene-20-carboxyl-CoA + Acetyl-CoA (R13471, EC 2.3.1.16). Catalysed by acetyl-CoA acyltransferase: fadA.
3-[(3aS,4S,5R,7aS)-5-Hydroxy-7a-methyl-1-oxooctahydro-1H-inden-4-yl]-3-oxopropanoyl-CoA <=> (3aS,4S,5R,7aS)-5-Hydroxy-7a-methyl-1-oxooctahydro-1H-indene-4-carboxyl-CoA + Acetyl-CoA. 3-[(3aS,4S,5R,7aS)-5-Hydroxy-7a-methyl-1-oxooctahydro-1H-inden-4-yl]-3-oxopropanoyl-CoA + CoA <=> (3aS,4S,5R,7aS)-5-Hydroxy-7a-methyl-1-oxooctahydro-1H-indene-4-carboxyl-CoA + Acetyl-CoA (R13479, EC 2.3.1.16). Catalysed by acetyl-CoA acyltransferase: fadA.
9-Carboxy-6-methyl-3,7-dioxononanoyl-CoA <=> 7-Carboxy-4-methyl-5-oxoheptanoyl-CoA. 9-Carboxy-6-methyl-3,7-dioxononanoyl-CoA + CoA <=> 7-Carboxy-4-methyl-5-oxoheptanoyl-CoA + Acetyl-CoA (R13483, EC 2.3.1.16). Catalysed by acetyl-CoA acyltransferase: fadA.
Triuret <=> 1-Carboxybiuret. Triuret + H2O <=> 1-Carboxybiuret + Ammonia (R13636, EC 3.5.2.-). Catalysed by triuret hydrolase: rutB_1.

The pathway described above: Microbial metabolism in diverse environments - Halomicronema hongdechloris
KEGG pathway hhg01120
Class: Pathway map

[Modules complete in this genome]
Pentose phosphate pathway (Pentose phosphate cycle) (M00004)
Pentose phosphate pathway, oxidative phase, glucose-6P => ribulose-5P (M00006)
Pentose phosphate pathway, non-oxidative phase, fructose-6P => ribose-5P (M00007)
Assimilatory sulfate reduction, sulfate => H2S (M00176)
Assimilatory nitrate reduction, nitrate => ammonia (M00531)
CAM (Crassulacean acid metabolism), dark (M00168)
Reductive pentose phosphate cycle (Calvin cycle) (M00165)
